One subsystem of 1496.6004.PATRIC.KEGGprot.bhi (csbl/cdifficile_diet_interactions), a genome-scale metabolic model of an organism or community that the file does not name: 10 reactions and 12 genes.
The model file names no subsystems; reactions are grouped by the subsystem or pathway that their identifiers have in BiGG, VMH, KEGG or MetaCyc, so a group may be only a fragment of its pathway.
Identifiers like cdf:CD630_28420 are KEGG genes, often of other species, which seem to stand in for this genome's matching genes.

reaction | equation | compartment | EC | gene rule | PMID
3-Indoleacetonitrile aminohydrolase | 3-Indoleacetonitrile + 2 H2O <-> Indoleacetate + NH3 | cytosol | 3.5.5.1 | cdf:CD630_28420 or lrs:PX52LOC_04805 | -
Indole-3-acetaldehyde:NAD+ oxidoreductase | Indoleacetaldehyde + H2O + NAD <-> NADH + 2 H+ + Indoleacetate | cytosol | 1.2.1.3 | cdf:CD630_22060 | -
5-Hydroxyindoleacetaldehyde:NAD+ oxidoreductase | 5-Hydroxyindoleacetaldehyde + H2O + NAD <-> 5-Hydroxyindoleacetate + NADH + 2 H+ | cytosol | 1.2.1.3 | cdf:CD630_22060 | -
Indole Acetamide Hydrolase | Indole-3-acetamide + H2O -> NH3 + Indoleacetate | cytosol | 3.5.1.4 | vei:Veis_0353 or lagg:B0E33_10030 or fbt:D770_25305 | -
Arylformamidase | N-Formylkynurenine + H2O <-> L-Kynurenine + Formate + H+ | cytosol | 3.5.1.9 | pdc:CDIF630_02175 or smu:SMU_1172c | -
Aryl-formylamine amidohydrolase | 5-Hydroxy-N-formylkynurenine + H2O <-> 5-Hydroxykynurenine + Formate + H+ | cytosol | 3.5.1.9 | pdc:CDIF630_02175 or smu:SMU_1172c | -
N-Formylanthranilate amidohydrolase | Formylanthranilate + H2O <-> Anthranilate + Formate + H+ | cytosol | 3.5.1.9 | pdc:CDIF630_02175 or smu:SMU_1172c | -
Acetyl-CoA:aralkylamine N-acetyltransferase | Serotonin + Acetyl-CoA -> N-Acetylserotonin + CoA + H+ | cytosol | 2.3.1.87 | pprf:DPRO_3122 | -
2-Aminomuconate Aminohydrolase | o-Aminomuconate + H2O -> 4-Oxalocrotonate + NH3 | cytosol | 3.5.99.5 | mau:Micau_4936 or sufl:FIL70_14010 | -
Hydorogen-peroxide:hydrogen-peroxide oxidoreductase | 2 3-Hydroxyanthranilate + 4 O2 -> 2 O2- + Cinnavalininate + 2 H2O2 + 2 H+ | cytosol | 1.11.1.21, 1.11.1.6 | rsa:RSal33209_0845 | -

Subsystem: Tryptophan metabolism